Cardiolipin Biosynthesis CL(18:2(9Z,12Z)/20:4(5Z,8Z,11Z,14Z)/20:4(8Z,11Z,14Z,17Z)/20:5(5Z,8Z,11Z,14Z,17Z)) (SMP0085411, PW086429)

Organism: Caenorhabditis elegans
Category: Metabolite Pathway / Metabolic

Steps
1. NADH + Dihydroxyacetone phosphate + Hydrogen Ion => NAD + Glycerol 3-phosphate; catalysed by Glycerol-3-phosphate dehydrogenase [NAD(+)], cytoplasmic (gpdh-2)
2. Linoleoyl-CoA + Glycerol 3-phosphate => Coenzyme A + LPA(18:2(9Z,12Z)/0:0); catalysed by Probable glycerol-3-phosphate acyltransferase, mitochondrial (acl-6)
3. Arachidonyl-CoA + LPA(18:2(9Z,12Z)/0:0) => Coenzyme A + PA(18:2(9Z,12Z)/20:4(5Z,8Z,11Z,14Z)); catalysed by Putative 1-acyl-sn-glycerol-3-phosphate acyltransferase acl-1 (acl-1)
4. Transport: PA(18:2(9Z,12Z)/20:4(5Z,8Z,11Z,14Z)) [Mitochondrial Outer Membrane] => PA(18:2(9Z,12Z)/20:4(5Z,8Z,11Z,14Z)) [Mitochondrial Inner Membrane]
5. Cytidine triphosphate + PA(18:2(9Z,12Z)/20:4(5Z,8Z,11Z,14Z)) => CDP-DG(18:2(9Z,12Z)/20:4(5Z,8Z,11Z,14Z)) + Pyrophosphate; catalysed by Phosphatidate cytidylyltransferase (cdgs-1); EC 2.7.7.41
6. CDP-DG(18:2(9Z,12Z)/20:4(5Z,8Z,11Z,14Z)) + Glycerol 3-phosphate => Cytidine monophosphate + PGP(18:2(9Z,12Z)/20:4(5Z,8Z,11Z,14Z)); catalysed by CDP-diacylglycerol--glycerol-3-phosphate 3-phosphatidyltransferase (pgs-1); EC 2.7.8.5
7. Water + PGP(18:2(9Z,12Z)/20:4(5Z,8Z,11Z,14Z)) => PG(18:2(9Z,12Z)/20:4(5Z,8Z,11Z,14Z)) + Phosphate; catalysed by Uncharacterized protein (F13D11.3)
8. PG(18:2(9Z,12Z)/20:4(5Z,8Z,11Z,14Z)) + CDP-DG(20:4(8Z,11Z,14Z,17Z)/20:5(5Z,8Z,11Z,14Z,17Z)) => Cytidine monophosphate + CL(18:2(9Z,12Z)/20:4(5Z,8Z,11Z,14Z)/20:4(8Z,11Z,14Z,17Z)/20:5(5Z,8Z,11Z,14Z,17Z)); catalysed by Probable cardiolipin synthase (CMP-forming) (crls-1)

Linked pathways
Glycolysis via Dihydroxyacetone phosphate

Proteins
Probable glycerol-3-phosphate dehydrogenase 2 (gpdh-2, P34517); Probable cardiolipin synthase (CMP-forming) (crls-1, O01916); Uncharacterized protein (F13D11.3, Q19388); CDP-diacylglycerol--glycerol-3-phosphate 3-phosphatidyltransferase (pgs-1, Q9BL79); Phosphatidate cytidylyltransferase (cdgs-1, P53439); Putative 1-acyl-sn-glycerol-3-phosphate acyltransferase acl-1 (acl-1, Q93841); Probable glycerol-3-phosphate acyltransferase, mitochondrial (acl-6, Q22949)

Metabolites
Arachidonyl-CoA; CDP-DG(18:2(9Z,12Z)/20:4(5Z,8Z,11Z,14Z)); CDP-DG(20:4(8Z,11Z,14Z,17Z)/20:5(5Z,8Z,11Z,14Z,17Z)); CL(18:2(9Z,12Z)/20:4(5Z,8Z,11Z,14Z)/20:4(8Z,11Z,14Z,17Z)/20:5(5Z,8Z,11Z,14Z,17Z)); Coenzyme A; Cytidine monophosphate; Cytidine triphosphate; Dihydroxyacetone phosphate; Glycerol 3-phosphate; Hydrogen Ion; LPA(18:2(9Z,12Z)/0:0); Linoleoyl-CoA; NAD; NADH; PA(18:2(9Z,12Z)/20:4(5Z,8Z,11Z,14Z)); PG(18:2(9Z,12Z)/20:4(5Z,8Z,11Z,14Z)); PGP(18:2(9Z,12Z)/20:4(5Z,8Z,11Z,14Z)); Phosphate; Pyrophosphate; Water

Description
Cardiolipin (CL) is an important component of the inner mitochondrial membrane where it constitutes about 20% of the total lipid composition. It is essential for the optimal function of numerous enzymes that are involved in mitochondrial energy metabolism (Wikipedia). Cardiolipin biosynthesis occurs mainly in the mitochondria, but there also exists an alternative synthesis route for CDP-diacylglycerol that takes place in the endoplasmic reticulum. This second route may supplement this pathway. All membrane-localized enzymes are coloured dark green in the image. First, dihydroxyacetone phosphate (or glycerone phosphate) from glycolysis is used by the cytosolic enzyme glycerol-3-phosphate dehydrogenase [NAD(+)] to synthesize sn-glycerol 3-phosphate. Second, the mitochondrial outer membrane enzyme glycerol-3-phosphate acyltransferase esterifies an acyl-group to the sn-1 position of sn-glycerol 3-phosphate to form 1-acyl-sn-glycerol 3-phosphate (lysophosphatidic acid or LPA). Third, the enzyme 1-acyl-sn-glycerol-3-phosphate acyltransferase converts LPA into phosphatidic acid (PA or 1,2-diacyl-sn-glycerol 3-phosphate) by esterifying an acyl-group to the sn-2 position of the glycerol backbone. PA is then transferred to the inner mitochondrial membrane to continue cardiolipin synthesis. Fourth, magnesium-dependent phosphatidate cytidylyltransferase catalyzes the conversion of PA into CDP-diacylglycerol. Fifth, CDP-diacylglycerol--glycerol-3-phosphate 3-phosphatidyltransferase synthesizes phosphatidylglycerophosphate (PGP). Sixth, phosphatidylglycerophosphatase and protein-tyrosine phosphatase dephosphorylates PGP to form phosphatidylglycerol (PG). Last, cardiolipin synthase catalyzes the synthesis of cardiolipin by transferring a phosphatidyl group from a second CDP-diacylglycerol to PG.

References
PMID 22409430, PMID 28978773, PMID 26121959, PMID 7906398, PMID 9851916, PMID 24449268